5-methoxy-6-methylbenzimidazolyl adenosylcobamide biosynthesis from adenosylcobinamide-GDP in Roseicyclus elongatus
Subsystem of Roseibacterium-elongatum (paromita98/RECONSTRUCTION-OF-GENOME-SCALE-METABOLIC-MODEL), a genome-scale metabolic model of Roseicyclus elongatus. It holds 6 reactions and 1 gene.

1. Nicotinate-nucleotide:dimethylbenzimidazole phospho-D-ribosyltransferase (rxn02897_c0), EC 2.4.2.21
   Nicotinate ribonucleotide + Dimethylbenzimidazole ⇌ H+ + Niacin + alpha-Ribazole 5'-phosphate  (cytosol)
   Genes: NZ_CP004372_1_2070453_2071439

2. alpha-ribazole 5-phosphate phosphatase (rxn03150_c0), EC 3.1.3.73
   H2O + alpha-Ribazole 5'-phosphate → Phosphate + alpha-Ribazole  (cytosol)

3. Adenosylcobalamin 5'-phosphate synthase (rxn03538_c0), EC 2.7.8.26
   alpha-Ribazole + Adenosylcobinamide-GDP ⇌ H+ + GMP + Calomide  (cytosol)

4. Nicotinate-nucleotide 5-hydroxybenzimidazole phosphoribosyltransferase (rxn10582_c0), EC 2.4.2.21
   Nicotinate ribonucleotide + 5-hydroxybenzimidazole → H+ + Niacin + N1-(5-Phospho-alpha-D-ribosyl)-5-hydroxybenzimidazole  (cytosol)
   Genes: NZ_CP004372_1_2070453_2071439

5. adenosylcobinamide-GDP ribazoletransferase (rxn46006_c0), EC 2.7.8.26
   Adenosylcobinamide-GDP + N1-(5-Phospho-alpha-D-ribosyl)-5-hydroxybenzimidazole → H+ + GMP + Coalpha-[alpha-(5-hydroxybenzimidazolyl)]-Cobeta-adenosylcobamide 5'-phosphate  (cytosol)

6. adenosylcobalamin/?-ribazole phosphatase (rxn48494_c0), EC 3.1.3.73
   H2O + Coalpha-[alpha-(5-hydroxybenzimidazolyl)]-Cobeta-adenosylcobamide 5'-phosphate → Phosphate + Coalpha-[alpha-(5-hydroxybenzimidazolyl)]-Cobeta-adenosylcobamide  (cytosol)